AGORA2 Salmonella enterica subsp enterica serovar Enteritidis str 639672 46: Pentose and glucuronate interconversions
Organism: Salmonella enterica subsp enterica serovar Enteritidis str 639672 46
16 reactions and 19 genes.

1. arabinose-5-phosphate isomerase (A5PISO), EC 5.3.1.13
   D-ribulose 5-phosphate(2-) ⇌ D-Arabinose 5-phosphate  (cytosol)
   Genes: SEEE7246_RS44080

2. altronate hydrolase (ALTRH), EC 4.2.1.7
   D-Altronate → 2-Dehydro-3-deoxy-D-gluconate + Water  (cytosol)
   Genes: SEEE7246_RS40325

3. 2-dehydro-3-deoxygluconokinase (DDGLK), EC 2.7.1.178, 2.7.1.45
   2-Dehydro-3-deoxy-D-gluconate + ATP → 2-Dehydro-3-deoxy-D-gluconate 6-phosphate + ADP + proton  (cytosol)
   Genes: SEEE7246_RS38745

4. L-arabinose isomerase (ARAI), EC 5.3.1.4
   L-arabinose ⇌ L-Ribulose  (cytosol)
   Genes: SEEE7246_RS33710

5. glucuronate isomerase (D-glucuronate) (GUI1), EC 5.3.1.12
   D-glucuronate ⇌ D-Fructuronate  (cytosol)
   Genes: SEEE7246_RS44940

6. Mannonate oxidoreductase (MANAO), EC 1.1.1.57
   D-Mannonate + Nicotinamide adenine dinucleotide ⇌ D-Fructuronate + proton + Nicotinamide adenine dinucleotide - reduced  (cytosol)
   Genes: SEEE7246_RS45205 or SEEE7246_RS44945 or SEEE7246_RS35265

7. glucuronate isomerase (D-galacturonate) (GUI2), EC 5.3.1.12
   D-Galacturonate ⇌ D-Tagaturonate  (cytosol)
   Genes: SEEE7246_RS44940

8. 3-keto-L-gulonate 6-phosphate decarboxylase (KG6PDC), EC 4.1.1.85
   3-keto-L-gulonate-6-phosphate + proton → Carbon dioxide + L-Xylulose 5-phosphate  (cytosol)
   Genes: SEEE7246_RS29485

9. L-ribulose-5-phosphate 3-epimerase (RB5PE), EC 5.1.3.22, 5.-.-.-
   L-Ribulose 5-phosphate ⇌ L-Xylulose 5-phosphate  (cytosol)
   Genes: 910418.3.1183_37.peg or 910418.3.2309_38.peg or 910418.3.3024_38.peg or 910418.3.502_38.peg

10. Lacaldehyde reductase (R-propane-1,2-diol forming), NADPH (LCARRy), EC 1.1.1.21
   proton + (R)-lactaldehyde + Nicotinamide adenine dinucleotide phosphate - reduced ⇌ (R)-propane-1,2-diol + Nicotinamide adenine dinucleotide phosphate  (cytosol)
   Genes: SEEE7246_RS27705

11. D-mannonate hydrolyase (MNNH), EC 4.2.1.8
   D-Mannonate → 2-Dehydro-3-deoxy-D-gluconate + Water  (cytosol)
   Genes: SEEE7246_RS44950

12. L-ribulose-phosphate 4-epimerase (RBP4E), EC 5.1.3.4
   L-Ribulose 5-phosphate ⇌ D-xylulose 5-phosphate(2-)  (cytosol)
   Genes: SEEE7246_RS33715

13. Rhamnulokinase (RMK2), EC 2.7.1.5
   ATP + L-xylulose ⇌ ADP + proton + L-Xylulose 1-phosphate  (cytosol)
   Genes: SEEE7246_RS26505

14. xylose isomerase (XYLI1), EC 5.3.1.5
   aldehydo-D-xylose ⇌ D-xylulose  (cytosol)
   Genes: SEEE7246_RS39005

15. 3-Dehydro-L-gulonate:NAD+ 2-oxidoreductase (3DGUR), EC 1.1.1.130
   3-dehydro-L-gulonate + Nicotinamide adenine dinucleotide phosphate ⇌ (4R,5S)-4,5,6-trihydroxy-2,3-dioxohexanoate + proton + Nicotinamide adenine dinucleotide phosphate - reduced  (cytosol)
   Genes: SEEE7246_RS39040

16. 2,3 dioxo-L-gulonate reductase (DOGULNR), EC 1.1.1.-
   (4R,5S)-4,5,6-trihydroxy-2,3-dioxohexanoate + proton + Nicotinamide adenine dinucleotide - reduced → 3-dehydro-L-gulonate + Nicotinamide adenine dinucleotide  (cytosol)
   Genes: SEEE7246_RS39040